Exchange and demand reactions in an organism or community that the file does not name
Subsystem of A_muciniphila (behzadk/ParaGEM), a genome-scale metabolic model of an organism or community that the file does not name. It holds 108 reactions.

Boundary reactions, extracellular space, both ways: (S)-Propane-1,2-diol; D-Glucose; H2O; 1,4-alpha-D-glucan; H+; 2-Phosphoglycolate; L-Leucine; 3'-AMP; L-alanine-D-glutamate-meso-2,6-diaminoheptanedioate; L-Alanine; Chloride; L-alanine-D-glutamate-meso-2,6-diaminoheptanedioate-D-alanine; L-Arabinose; L Arabinitol; 4-Aminobutanoate; Acetaldehyde; Acetate; Choline; N-Acetylneuraminate; Phosphate; Ammonium; L-Malate; L-Asparagine; D-Alanine; Glycine; L-Threonine; L-Arginine; N-Acetyl-D-glucosamine(anhydrous)N-Acetylmuramic acid; D Arabinose; Fe3+; Potassium; L-Proline; Methanol; Butanol; Butanesulfonate; Butyrate (n-C4:0); Calcium; Choline sulfate; N,N'-diacetylchitobiose; Citrate; Magnesium; Mn2+; Co2+; Zinc; Formate; CMP; CO2; Cu2+; L-Glutamate; Dihydroxyacetone; Dimethyl sulfide; Dimethyl sulfoxide; D-Serine; D-Galacturonate; Ethanol; H2; Fe2+; D-Fructose; L-Fucose; Sn-Glycero-3-phosphoethanolamine; D-Galactose; Galactitol; D-Glucosamine 6-phosphate; D-Glucuronate; D-Glutamate; Glyoxylate; Glycolate; Glycerol; 4-Amino-4-deoxy-L-arabinose modified core oligosaccharide lipid A (G. metallireducens, variant 2); Guanine; Hydrogen sulfide; Hypoxanthine; Indole 3 acetaldehyde; L-Isoleucine; Myo-Inositol; Lactose; L-Lactate; Laminaribiose; Laminarin (n=30 repeat units, beta -1,3 glc); D-Mannose; Melibiose; L-Methionine Sulfoxide; L-methionine-R-sulfoxide; Undecaprenyl-diphospho-N-acetylmuramoyl-(N-acetylglucosamine)-L-ala-D-glu-meso-2,6-diaminopimeloyl-D-ala-D-ala; Methanesulfonate; Nitrite; Nitrate; Undecaprenyl diphosphate galactose-rhamnose-mannose-abequose-acetyl; Phosphoenolpyruvate; (R)-Pantothenate; Propionate (n-C3:0); Pyridoxamine; Pyridoxal; Pyruvate; Sulfate; Raffinose; Ribitol; Spermidine; D-Sorbitol; Sulfur; Sucrose; D-tartrate; Thymine; Toluene.
Boundary reactions, cytosol, leaves the system: P-Cresol; 4-Hydroxy-benzyl alcohol; 5'-deoxyribose; Lipoate (protein bound).